One subsystem of Path2Models BMID000000142085, a genome-scale metabolic model of Salmonella enterica subsp. enterica serovar Heidelberg str. B182: 18 reactions and 17 genes.
The model assigns no subsystems; reactions are grouped by the KEGG pathway of their KEGG reaction, so a group may be only a fragment of its pathway. Arrows are two-way because the pipeline did not curate directions.

1. Pyridoxamine-5'-phosphate:oxygen oxidoreductase (deaminating), EC 1.4.3.5
   H2O + pyridoxamine 5'-phosphate(1-) + dioxygen <=> NH4(+) + pyridoxal 5'-phosphate + hydrogen peroxide  (intracellular)
   Genes: SU5_02061 or MetaCyc_GH9O_1870_MONOMER

2. Pyridoxamine:oxygen oxidoreductase (deaminating), EC 1.4.3.5
   H2O + dioxygen + pyridoxaminium(1+) <=> NH4(+) + hydrogen peroxide + pyridoxal  (intracellular)
   Genes: SU5_02061

3. ATP:pyridoxal 5'-phosphotransferase, EC 2.7.1.35
   H(+) + pyridoxal 5'-phosphate + ADP <=> ATP + pyridoxal  (intracellular)
   Genes: SU5_02063 or SU5_03037 or MetaCyc_GH9O_517_MONOMER

4. Pyridoxine:oxygen oxidoreductase (deaminating), EC 1.1.3.12, 1.4.3.5
   dioxygen + pyridoxine <=> hydrogen peroxide + pyridoxal  (intracellular)
   Genes: SU5_02061

5. Pyridoxine:NADP+ 4-oxidoreductase, EC 1.1.1.65
   H(+) + pyridoxal + NADPH <=> pyridoxine + NADP(+)  (intracellular)
   Genes: SU5_02061

6. ATP:pyridoxine 5'-phosphotransferase, EC 2.7.1.-, 2.7.1.35
   H(+) + pyridoxine 5'-phosphate(2-) + ADP <=> ATP + pyridoxine  (intracellular)
   Genes: SU5_02063 or SU5_03037 or MetaCyc_GH9O_517_MONOMER

7. pyridoxine-5'-phosphate phosphohydrolase, EC 3.1.3.74
   H2O + pyridoxine 5'-phosphate(2-) <=> pyridoxine + phosphate  (intracellular)
   Genes: SU5_02063 or SU5_03037

8. pyridoxal-5'-phosphate phosphohydrolase, EC 3.1.3.74
   pyridoxal + phosphate <=> pyridoxal 5'-phosphate + H2O  (intracellular)
   Genes: SU5_02063 or SU5_03037

9. Pyridoxine 5-phosphate:oxygen oxidoreductase, EC 1.4.3.5
   dioxygen + pyridoxine 5'-phosphate(2-) <=> pyridoxal 5'-phosphate + hydrogen peroxide  (intracellular)
   Genes: SU5_02061 or MetaCyc_GH9O_1870_MONOMER

10. ATP:pyridoxal 5'-phosphotransferase, EC 2.7.1.35
   H(+) + pyridoxamine 5'-phosphate(1-) + ADP <=> ATP + pyridoxaminium(1+)  (intracellular)
   Genes: SU5_02063 or SU5_03037 or MetaCyc_GH9O_517_MONOMER or MetaCyc_GH9O_1868_MONOMER

11. pyridoxamine-5'-phosphate phosphohydrolase, EC 3.1.3.74
   H2O + pyridoxamine 5'-phosphate(1-) <=> pyridoxaminium(1+) + phosphate  (intracellular)
   Genes: SU5_02063 or SU5_03037

12. pyridoxine 5'-phosphate synthase, EC 2.6.99.2
   H(+) + 2 H2O + pyridoxine 5'-phosphate(2-) + phosphate <=> 3-ammonio-2-oxopropyl phosphate(1-) + 1-deoxy-D-xylulose 5-phosphate(2-)  (intracellular)
   Genes: SU5_03174 or MetaCyc_GH9O_346_MONOMER

13. R07406, EC 1.1.1.262
   2 H(+) + (2S)-2-amino-3-oxo-4-(phosphonatooxy)butanoate <=> 3-ammonio-2-oxopropyl phosphate(1-) + CO(2)  (intracellular)

14. O-Phospho-4-hydroxy-L-threonine phospho-lyase (adding water), EC 4.2.3.1
   H2O + 4-(phosphonooxy)-L-threonine <=> 4-hydroxy-L-threonine + phosphate  (intracellular)
   Genes: SU5_0641

15. NAD-dependent threonine 4-phosphate dehydrogenase, EC 1.1.1.262
   2 H(+) + NADH(2-) + (2S)-2-amino-3-oxo-4-(phosphonatooxy)butanoate <=> 4-(phosphonooxy)-L-threonine + NAD(+)  (intracellular)
   Genes: SU5_0725 or SU5_0805

16. 4-phospho-D-erythronate:NAD+ 2-oxidoreductase, EC 1.1.1.290
   H(+) + NADH(2-) + (R)-3-hydroxy-2-oxo-4-(phosphonatoooxy)butanoate <=> 4-O-phosphonato-D-erythronate(3-) + NAD(+)  (intracellular)
   Genes: SU5_02965 or MetaCyc_GH9O_598_MONOMER

17. D-erythrose 4-phosphate:NAD+ oxidoreductase, EC 1.2.1.72
   H2O + D-erythrose 4-phosphate(2-) + NAD(+) <=> 2 H(+) + NADH(2-) + 4-O-phosphonato-D-erythronate(3-)  (intracellular)
   Genes: SU5_03571 or MetaCyc_GH9O_3818_MONOMER

18. O-Phospho-4-hydroxy-L-threonine:2-oxoglutarate aminotransferase, EC 2.6.1.52
   2-oxoglutarate + 4-(phosphonooxy)-L-threonine <=> (R)-3-hydroxy-2-oxo-4-(phosphonatoooxy)butanoate + L-glutamate  (intracellular)
   Genes: SU5_01606 or MetaCyc_GH9O_2536_MONOMER

Genes: SU5_02061, MetaCyc_GH9O_1870_MONOMER, SU5_02063, SU5_03037, MetaCyc_GH9O_517_MONOMER, MetaCyc_GH9O_1868_MONOMER, SU5_0641, SU5_0725, SU5_0805, SU5_01606, MetaCyc_GH9O_2536_MONOMER, SU5_02965, MetaCyc_GH9O_598_MONOMER, SU5_03571, MetaCyc_GH9O_3818_MONOMER, SU5_03174, MetaCyc_GH9O_346_MONOMER

Subsystem: Vitamin B6 metabolism